O-glycan degradation in Helicobacter pylori Hp A 16
Subsystem of AGORA2 Helicobacter pylori Hp A 16, a genome-scale metabolic model of Helicobacter pylori Hp A 16, version 2.01. It holds 4 reactions and 1 gene.
Reactions are grouped by the subsystem they have in other AGORA2 strains.

reaction | equation | compartment | EC | gene rule | PMID
GD1b synthase | CMP-N-acetyl-beta-neuraminate(2-) + ganglioside GM1 ⇌ CMP + GD1b + H+ | cytoplasm | - | AYS11_RS05505 | -
GD2 synthase | N-Acetyl-D-galactosaminyl-1,4-beta-N-acetylneuraminyl-2,3-alpha-D- galactosyl-1,4-beta-D-glucosylceramide + CMP-N-acetyl-beta-neuraminate(2-) ⇌ CMP + GD2 + H+ | cytoplasm | - | AYS11_RS05505 | -
GQ1 synthase | CMP-N-acetyl-beta-neuraminate(2-) + GT1a ⇌ CMP + GQ1 + H+ | cytoplasm | - | AYS11_RS05505 | -
GT1b synthase | CMP-N-acetyl-beta-neuraminate(2-) + N-acetylneuraminosyl-D-galactosyl-N-acetyl-D-galactosaminyl-(N-acetylneuraminosyl)-D-galactosyl-D-glucosylceramide dianion ⇌ CMP + GT1b + H+ | cytoplasm | - | AYS11_RS05505 | -